seed.pwy27 in an organism or community that the file does not name
Subsystem of Methanothermobacter_A_sp_ (MetabioinfomicsLab/Sanguineti_2025_code), a genome-scale metabolic model of an organism or community that the file does not name. It holds 7 reactions and 4 genes.

1. L-arogenate hydro-lyase (decarboxylating; L-phenylalanine-forming) (rxn00490_c0), EC 4.2.1.51
   H+ + Pretyrosine => CO2 + H2O + L-Phenylalanine  (cytosol)
   Genes: mca_mca_bin_63425_contig_29678_3833_4636
   KEGG R00691; MetaNetX MNXR95958

2. L-Phenylalanine:2-oxoglutarate aminotransferase (rxn00493_c0), EC 2.6.1.1
   2-Oxoglutarate + L-Phenylalanine <=> L-Glutamate + Phenylpyruvate  (cytosol)
   Genes: mca_mca_bin_63425_contig_11474_1425_334 or mca_mca_bin_63425_contig_180027_48_1082
   MetaNetX MNXR102631

3. L-Tyrosine:2-oxoglutarate aminotransferase (rxn00527_c0), EC 2.6.1.1
   2-Oxoglutarate + L-Tyrosine <=> L-Glutamate + p-hydroxyphenylpyruvate  (cytosol)
   Genes: mca_mca_bin_63425_contig_11474_1425_334 or mca_mca_bin_63425_contig_180027_48_1082
   KEGG R00734; MetaNetX MNXR105000

4. 2-keto-4-methylthiobutyrate transamination (rxn05108_c0), EC 2.6.1.57
   L-Glutamate + 4-methylthio 2-oxobutyrate <=> L-Methionine + 2-Oxoglutarate  (cytosol)
   Genes: mca_mca_bin_63425_contig_11474_1425_334 or mca_mca_bin_63425_contig_180027_3_1082
   KEGG R07396; MetaNetX MNXR95923

5. Chorismate pyruvatemutase (rxn01256_c0), EC 5.4.99.5
   Chorismate => Prephenate  (cytosol)
   Genes: mca_mca_bin_63425_contig_29678_3833_4636
   KEGG R01715; MetaNetX MNXR96708

6. prephenate hydro-lyase (decarboxylating; phenylpyruvate-forming) (rxn01000_c0), EC 4.2.1.51
   H+ + Prephenate => CO2 + H2O + Phenylpyruvate  (cytosol)
   Genes: mca_mca_bin_63425_contig_29678_3833_4636
   MetaNetX MNXR103123

7. L-arogenate:2-oxoglutarate aminotransferase (rxn01270_c0), EC 2.6.1.57
   Oxaloacetate + Pretyrosine <=> L-Aspartate + Prephenate  (cytosol)
   Genes: mca_mca_bin_63425_contig_11474_1425_334 or mca_mca_bin_63425_contig_180027_3_1082
   KEGG R01731; MetaNetX MNXR107146

Genes: mca_mca_bin_63425_contig_29678_3833_4636, mca_mca_bin_63425_contig_11474_1425_334, mca_mca_bin_63425_contig_180027_48_1082, mca_mca_bin_63425_contig_180027_3_1082